Tyrosine metabolism - Paenarthrobacter sp. NyZ202
KEGG pathway pany00350
Organism: Paenarthrobacter sp. NyZ202 (Prokaryotes > Bacteria > Actinomycetota > Paenarthrobacter)
The steps and any description are KEGG's general ones. This genome's genes are matched to them by orthology.
Only part of this genome's gene assignments is listed here.
Class: Metabolism > Amino acid metabolism

## Reactions
* L-Tyrosine <=> 3-(4-Hydroxyphenyl)pyruvate. L-Tyrosine + 2-Oxoglutarate <=> 3-(4-Hydroxyphenyl)pyruvate + L-Glutamate (R00734, EC 2.6.1.1). Catalysed by aspartate aminotransferase: ACPFL9_15145, ACPFL9_19720.
* 2-Hydroxy-5-carboxymethylmuconate semialdehyde <=> 5-Carboxymethyl-2-hydroxymuconate. 2-Hydroxy-5-carboxymethylmuconate semialdehyde + NAD+ + H2O <=> 5-Carboxymethyl-2-hydroxymuconate + NADH + H+ (R04418, EC 1.2.1.60). Catalysed by 5-carboxymethyl-2-hydroxymuconic-semialdehyde dehydrogenase: hpaE (ACPFL9_19755).
* Tyramine => 4-Hydroxyphenylacetaldehyde. Tyramine + H2O + Oxygen <=> 4-Hydroxyphenylacetaldehyde + Ammonia + Hydrogen peroxide (R02382, EC 1.4.3.21). Catalysed by primary-amine oxidase: ACPFL9_03120.
* 2-Hydroxyhepta-2,4-dienedioate => 2,4-Dihydroxyhept-2-enedioate. 2-Hydroxyhepta-2,4-dienedioate + H2O <=> 2,4-Dihydroxyhept-2-enedioate (R06897, EC 4.2.1.-). Catalysed by 2-oxo-hept-3-ene-1,7-dioate hydratase: hpaH (ACPFL9_19745).
* 2-Oxohept-3-enedioate => 2,4-Dihydroxyhept-2-enedioate. 2-Oxohept-3-enedioate + H2O <=> 2,4-Dihydroxyhept-2-enedioate (R04132, EC 4.2.1.-). Catalysed by 2-oxo-hept-3-ene-1,7-dioate hydratase: hpaH.
* Dopamine => 3,4-Dihydroxyphenylacetaldehyde. Dopamine + H2O + Oxygen <=> 3,4-Dihydroxyphenylacetaldehyde + Ammonia + Hydrogen peroxide (R04300, EC 1.4.3.21). Catalysed by primary-amine oxidase: ACPFL9_03120.
* 3,4-Dihydroxyphenylethyleneglycol <=> 3,4-Dihydroxymandelaldehyde. 3,4-Dihydroxyphenylethyleneglycol + NAD+ <=> 3,4-Dihydroxymandelaldehyde + NADH + H+ (R04880, EC 1.1.1.1). Catalysed by alcohol dehydrogenase, propanol-preferring: adhP (ACPFL9_15600).
